AGORA2 Escherichia coli O103H25 str NIPH 11060424: Vitamin A metabolism
Organism: Escherichia coli O103H25 str NIPH 11060424
4 reactions and 14 genes.

- NAD+ + All-trans-Retinol <-> H+ + NADH + All-trans-Retinal in the cytosol. Retinol Dehydrogenase (All-Trans) (EC 1.1.1.1, 1.1.1.105), encoded by M3E_RS0123775 or WP_000645214.1 or M3E_RS0106420 or M3E_RS0107610 or M3E_RS0121775 or M3E_RS0120060 or WP_001443420.1 or WP_000737360.1 or M3E_RS0101560 or WP_001349988.1.
- All-trans-Retinol <-> 11-cis-retinol in the cytosol. Retinol Isomerase (11-Cis) (EC 5.2.1.7), encoded by WP_001216325.1.
- Palmitoyl-CoA (n-C16:0CoA) + 11-cis-retinol <-> 11-Cis-Retinyl-Palmitate + CoA in the cytosol. Long-Chain-Alcohol O-Fatty-Acyltransferase (EC 2.3.1.75, 2.3.1.76, 2.3.1.135), encoded by M3E_RS0112280 or WP_000582952.1 or WP_000086722.1.
- Acyl coenzyme A + All-trans-Retinol <-> Retinyl Ester + CoA + H+ in the cytosol. Acyl-CoA:retinol O-acyltransferase, encoded by M3E_RS0112280 or WP_000086722.1 or WP_000582952.1.

Genes: M3E_RS0112280, WP_000582952.1, WP_000086722.1, M3E_RS0123775, WP_000645214.1, M3E_RS0106420, M3E_RS0107610, M3E_RS0121775, M3E_RS0120060, WP_001443420.1, WP_000737360.1, M3E_RS0101560, WP_001349988.1, WP_001216325.1